# Cardiolipin Biosynthesis CL(8:0/i-15:0/19:0/22:0) (SMP0393929)

Organism: Homo sapiens
Category: Metabolite Pathway / Metabolic

## Reactions among these elements
1. Dihydroxyacetone phosphate + NADH => Glycerol 3-phosphate + NAD; catalysed by Glycerol-3-phosphate dehydrogenase [NAD(+)], cytoplasmic (GPD1)
2. Octanoyl-CoA + Glycerol 3-phosphate => Coenzyme A + LysoPA(8:0/0:0); catalysed by Glycerol-3-phosphate acyltransferase (GPAM)
3. LysoPA(8:0/0:0) + Isopentadecanoyl-CoA => Coenzyme A + PA(8:0/i-15:0); catalysed by 1-Acyl-sn-glycerol-3-phosphate acyltransferase epsilon

## Proteins
Glycerol-3-phosphate dehydrogenase [NAD(+)], cytoplasmic (GPD1, P21695); 1-Acyl-sn-glycerol-3-phosphate acyltransferase epsilon (AGPAT5, Q9NUQ2); Phosphatidate cytidylyltransferase 2 (CDS2, O95674); CDP-diacylglycerol--glycerol-3-phosphate 3-phosphatidyltransferase, mitochondrial (PGS1, Q32NB8); Phosphatidylglycerophosphatase and protein-tyrosine phosphatase 1 (PTPMT1, Q8WUK0); Cardiolipin synthase (CRLS1, Q9UJA2); Glycerol-3-phosphate acyltransferase

## Genes in the diagram
GPAM

## Metabolites
Coenzyme A; Cytidine monophosphate; Cytidine triphosphate; Dihydroxyacetone phosphate; Glycerol 3-phosphate; Hydrogen Ion; Isopentadecanoyl-CoA; LysoPA(8:0/0:0); NAD; NADH; Octanoyl-CoA; PA(8:0/i-15:0); PG(16:0/16:0); Phosphate; Pyrophosphate; Water

## Description
Cardiolipin (CL) is an important component of the inner mitochondrial membrane where it constitutes about 20% of the total lipid composition. It is essential for the optimal function of numerous enzymes that are involved in mitochondrial energy metabolism (Wikipedia). Cardiolipin biosynthesis occurs mainly in the mitochondria, but there also exists an alternative synthesis route for CDP-diacylglycerol that takes place in the endoplasmic reticulum. This second route may supplement this pathway. All membrane-localized enzymes are coloured dark green in the image. First, dihydroxyacetone phosphate (or glycerone phosphate) from glycolysis is used by the cytosolic enzyme glycerol-3-phosphate dehydrogenase [NAD(+)] to synthesize sn-glycerol 3-phosphate. Second, the mitochondrial outer membrane enzyme glycerol-3-phosphate acyltransferase esterifies an acyl-group to the sn-1 position of sn-glycerol 3-phosphate to form 1-acyl-sn-glycerol 3-phosphate (lysophosphatidic acid or LPA). Third, the enzyme 1-acyl-sn-glycerol-3-phosphate acyltransferase converts LPA into phosphatidic acid (PA or 1,2-diacyl-sn-glycerol 3-phosphate) by esterifying an acyl-group to the sn-2 position of the glycerol backbone. PA is then transferred to the inner mitochondrial membrane to continue cardiolipin synthesis. Fourth, magnesium-dependent phosphatidate cytidylyltransferase catalyzes the conversion of PA into CDP-diacylglycerol. Fifth, CDP-diacylglycerol--glycerol-3-phosphate 3-phosphatidyltransferase synthesizes phosphatidylglycerophosphate (PGP). Sixth, phosphatidylglycerophosphatase and protein-tyrosine phosphatase dephosphorylates PGP to form phosphatidylglycerol (PG). Last, cardiolipin synthase catalyzes the synthesis of cardiolipin by transferring a phosphatidyl group from a second CDP-diacylglycerol to PG. It requires a divalent metal cation cofactor.

## References
PMID 16678169, PMID 21173190, PMID 18238778, PMID 16460752, PMID 24549054, PMID 7772607, PMID 14702039, PMID 17974005